# Valine, leucine and isoleucine degradation - Aeromonas hydrophila YL17
KEGG pathway ahd00280
Organism: Aeromonas hydrophila YL17 (Prokaryotes > Bacteria > other Gammaproteobacteria > Aeromonas)
The steps and any description are KEGG's general ones. This genome's genes are matched to them by orthology.
Class: Metabolism > Amino acid metabolism

[Leucine degradation, leucine => acetoacetate + acetyl-CoA (module M00036, complete in this genome)]
Step 1: L-Leucine <=> 4-Methyl-2-oxopentanoate. L-Leucine + 2-Oxoglutarate <=> 4-Methyl-2-oxopentanoate + L-Glutamate (R01090, EC 2.6.1.42). Catalysed by branched-chain amino acid aminotransferase: AI20_20030.
Step 2: 4-Methyl-2-oxopentanoate + Enzyme N6-(lipoyl)lysine => [Dihydrolipoyllysine-residue (2-methylpropanoyl)transferase] S-(3-methylbutanoyl)dihydrolipoyllysine. 4-Methyl-2-oxopentanoate + Thiamin diphosphate <=> 3-Methyl-1-hydroxybutyl-ThPP + CO2 (R07601, EC 1.2.4.4). Catalysed by 2-oxoisovalerate dehydrogenase E1 component subunit alpha: AI20_05005; 2-oxoisovalerate dehydrogenase E1 component subunit beta: AI20_05010. Then: 3-Methyl-1-hydroxybutyl-ThPP + Enzyme N6-(lipoyl)lysine <=> [Dihydrolipoyllysine-residue (2-methylpropanoyl)transferase] S-(3-methylbutanoyl)dihydrolipoyllysine + Thiamin diphosphate (R07602, EC 1.2.4.4). Catalysed by 2-oxoisovalerate dehydrogenase E1 component subunit alpha: AI20_05005; 2-oxoisovalerate dehydrogenase E1 component subunit beta: AI20_05010.
Step 3: [Dihydrolipoyllysine-residue (2-methylpropanoyl)transferase] S-(3-methylbutanoyl)dihydrolipoyllysine => 3-Methylbutanoyl-CoA + Enzyme N6-(dihydrolipoyl)lysine. 3-Methylbutanoyl-CoA + Enzyme N6-(dihydrolipoyl)lysine <=> CoA + [Dihydrolipoyllysine-residue (2-methylpropanoyl)transferase] S-(3-methylbutanoyl)dihydrolipoyllysine (R04097, EC 2.3.1.168). Catalysed by 2-oxoisovalerate dehydrogenase E2 component (dihydrolipoyl transacylase): AI20_05015.
Step 4: Enzyme N6-(dihydrolipoyl)lysine => Enzyme N6-(lipoyl)lysine. Enzyme N6-(dihydrolipoyl)lysine + NAD+ <=> Enzyme N6-(lipoyl)lysine + NADH + H+ (R07618, EC 1.8.1.4). Catalysed by dihydrolipoyl dehydrogenase: AI20_21785.
Step 5: From the product of step 3: 3-Methylbutanoyl-CoA => 3-Methylcrotonyl-CoA. 3-Methylbutanoyl-CoA + FAD <=> 3-Methylcrotonyl-CoA + FADH2 (R04095, EC 1.3.8.4). Catalysed by isovaleryl-CoA dehydrogenase: AI20_07400.
Step 6: 3-Methylcrotonyl-CoA => 3-Methylglutaconyl-CoA. ATP + 3-Methylcrotonyl-CoA + HCO3- <=> ADP + Orthophosphate + 3-Methylglutaconyl-CoA (R04138, EC 6.4.1.4). Catalysed by 3-methylcrotonyl-CoA carboxylase alpha subunit: AI20_07385; 3-methylcrotonyl-CoA carboxylase beta subunit: AI20_07395.
Step 7: 3-Methylglutaconyl-CoA <=> (S)-3-Hydroxy-3-methylglutaryl-CoA. (S)-3-Hydroxy-3-methylglutaryl-CoA <=> 3-Methylglutaconyl-CoA + H2O (R02085, EC 4.2.1.18). Catalysed by methylglutaconyl-CoA hydratase: AI20_07390.
Step 8: (S)-3-Hydroxy-3-methylglutaryl-CoA => Acetoacetate. (S)-3-Hydroxy-3-methylglutaryl-CoA <=> Acetyl-CoA + Acetoacetate (R01360, EC 4.1.3.4). Catalysed by hydroxymethylglutaryl-CoA lyase: AI20_07380.

[Further reactions]
* (S)-Methylmalonyl-CoA <=> (R)-Methylmalonyl-CoA. (R)-Methylmalonyl-CoA <=> (S)-Methylmalonyl-CoA (R02765, EC 5.1.99.1). Catalysed by methylmalonyl-CoA/ethylmalonyl-CoA epimerase: AI20_20130.
* 3-Methyl-2-oxobutanoic acid + Thiamin diphosphate => 2-Methyl-1-hydroxypropyl-ThPP. 3-Methyl-2-oxobutanoic acid + Thiamin diphosphate <=> 2-Methyl-1-hydroxypropyl-ThPP + CO2 (R07599, EC 1.2.4.4). Catalysed by 2-oxoisovalerate dehydrogenase E1 component subunit alpha: AI20_05005; 2-oxoisovalerate dehydrogenase E1 component subunit beta: AI20_05010.
* 2-Methyl-1-hydroxypropyl-ThPP + Enzyme N6-(lipoyl)lysine <=> [Dihydrolipoyllysine-residue (2-methylpropanoyl)transferase] S-(2-methylpropanoyl)dihydrolipoyllysine + Thiamin diphosphate (R07600, EC 1.2.4.4). Catalysed by 2-oxoisovalerate dehydrogenase E1 component subunit alpha: AI20_05005; 2-oxoisovalerate dehydrogenase E1 component subunit beta: AI20_05010.
* (S)-3-Methyl-2-oxopentanoic acid + Thiamin diphosphate => 2-Methyl-1-hydroxybutyl-ThPP. (S)-3-Methyl-2-oxopentanoic acid + Thiamin diphosphate <=> 2-Methyl-1-hydroxybutyl-ThPP + CO2 (R07603, EC 1.2.4.4). Catalysed by 2-oxoisovalerate dehydrogenase E1 component subunit alpha: AI20_05005; 2-oxoisovalerate dehydrogenase E1 component subunit beta: AI20_05010.
* Enzyme N6-(lipoyl)lysine + 2-Methyl-1-hydroxybutyl-ThPP => [Dihydrolipoyllysine-residue (2-methylpropanoyl)transferase] S-(2-methylbutanoyl)dihydrolipoyllysine + Thiamin diphosphate. 2-Methyl-1-hydroxybutyl-ThPP + Enzyme N6-(lipoyl)lysine <=> [Dihydrolipoyllysine-residue (2-methylpropanoyl)transferase] S-(2-methylbutanoyl)dihydrolipoyllysine + Thiamin diphosphate (R07604, EC 1.2.4.4). Catalysed by 2-oxoisovalerate dehydrogenase E1 component subunit alpha: AI20_05005; 2-oxoisovalerate dehydrogenase E1 component subunit beta: AI20_05010.
* [Dihydrolipoyllysine-residue (2-methylpropanoyl)transferase] S-(2-methylbutanoyl)dihydrolipoyllysine => (S)-2-Methylbutanoyl-CoA + Enzyme N6-(dihydrolipoyl)lysine. (S)-2-Methylbutanoyl-CoA + Enzyme N6-(dihydrolipoyl)lysine <=> CoA + [Dihydrolipoyllysine-residue (2-methylpropanoyl)transferase] S-(2-methylbutanoyl)dihydrolipoyllysine (R03174, EC 2.3.1.168). Catalysed by 2-oxoisovalerate dehydrogenase E2 component (dihydrolipoyl transacylase): AI20_05015.
* 2-Methylbut-2-enoyl-CoA => (2S,3S)-3-Hydroxy-2-methylbutanoyl-CoA. (2S,3S)-3-Hydroxy-2-methylbutanoyl-CoA <=> 2-Methylbut-2-enoyl-CoA + H2O (R04204, EC 4.2.1.17). Catalysed by 3-hydroxyacyl-CoA dehydrogenase / enoyl-CoA hydratase / 3-hydroxybutyryl-CoA epimerase: fadJ (AI20_07810); 3-hydroxyacyl-CoA dehydrogenase / enoyl-CoA hydratase / 3-hydroxybutyryl-CoA epimerase / enoyl-CoA isomerase: fadB (AI20_18810).
* (2S,3S)-3-Hydroxy-2-methylbutanoyl-CoA <=> 2-Methylacetoacetyl-CoA. (2S,3S)-3-Hydroxy-2-methylbutanoyl-CoA + NAD+ <=> 2-Methylacetoacetyl-CoA + NADH + H+ (R04203, EC 1.1.1.35). Catalysed by 3-hydroxyacyl-CoA dehydrogenase / enoyl-CoA hydratase / 3-hydroxybutyryl-CoA epimerase: fadJ; 3-hydroxyacyl-CoA dehydrogenase / enoyl-CoA hydratase / 3-hydroxybutyryl-CoA epimerase / enoyl-CoA isomerase: fadB.
* 2-Methylacetoacetyl-CoA => Propanoyl-CoA + Acetyl-CoA. Propanoyl-CoA + Acetyl-CoA <=> CoA + 2-Methylacetoacetyl-CoA (R00927, EC 2.3.1.16). Catalysed by acetyl-CoA acyltransferase: fadA (AI20_18815), AI20_07805.
* Acetyl-CoA <=> Acetoacetyl-CoA. 2 Acetyl-CoA <=> CoA + Acetoacetyl-CoA (R00238, EC 2.3.1.16, 2.3.1.9). Catalysed by acetyl-CoA C-acetyltransferase: AI20_07745; acetyl-CoA acyltransferase: fadA, AI20_07805.
* [Dihydrolipoyllysine-residue (2-methylpropanoyl)transferase] S-(2-methylpropanoyl)dihydrolipoyllysine => 2-Methylpropanoyl-CoA + Enzyme N6-(dihydrolipoyl)lysine. 2-Methylpropanoyl-CoA + Enzyme N6-(dihydrolipoyl)lysine <=> CoA + [Dihydrolipoyllysine-residue (2-methylpropanoyl)transferase] S-(2-methylpropanoyl)dihydrolipoyllysine (R02662, EC 2.3.1.168). Catalysed by 2-oxoisovalerate dehydrogenase E2 component (dihydrolipoyl transacylase): AI20_05015.
* 2-Methylprop-2-enoyl-CoA => (S)-3-Hydroxyisobutyryl-CoA. 2-Methylprop-2-enoyl-CoA + H2O <=> (S)-3-Hydroxyisobutyryl-CoA (R04224, EC 4.2.1.17). Catalysed by 3-hydroxyacyl-CoA dehydrogenase / enoyl-CoA hydratase / 3-hydroxybutyryl-CoA epimerase: fadJ; 3-hydroxyacyl-CoA dehydrogenase / enoyl-CoA hydratase / 3-hydroxybutyryl-CoA epimerase / enoyl-CoA isomerase: fadB.
* (S)-3-Hydroxyisobutyrate <=> (S)-Methylmalonate semialdehyde. (S)-3-Hydroxyisobutyrate + NAD+ <=> (S)-Methylmalonate semialdehyde + NADH + H+ (R05066, EC 1.1.1.31). Catalysed by 3-hydroxyisobutyrate dehydrogenase: AI20_07425.
* (S)-Methylmalonate semialdehyde => Methylmalonate. (S)-Methylmalonate semialdehyde + NAD+ + H2O <=> Methylmalonate + NADH + H+ (R03869, EC 1.2.1.3). Catalysed by aldehyde dehydrogenase (NAD+): AI20_12750.
* 3-Methylcrotonyl-CoA <=> 3-Hydroxyisovaleryl-CoA. 3-Hydroxyisovaleryl-CoA <=> 3-Methylcrotonyl-CoA + H2O (R04137, EC 4.2.1.17). Catalysed by 3-hydroxyacyl-CoA dehydrogenase / enoyl-CoA hydratase / 3-hydroxybutyryl-CoA epimerase: fadJ; 3-hydroxyacyl-CoA dehydrogenase / enoyl-CoA hydratase / 3-hydroxybutyryl-CoA epimerase / enoyl-CoA isomerase: fadB.
* Acetoacetate => Acetoacetyl-CoA. ATP + Acetoacetate + CoA <=> AMP + Diphosphate + Acetoacetyl-CoA (R01357, EC 6.2.1.16). Catalysed by acetoacetyl-CoA synthetase: AI20_18805.
* L-Valine <=> 3-Methyl-2-oxobutanoic acid. L-Valine + 2-Oxoglutarate <=> 3-Methyl-2-oxobutanoic acid + L-Glutamate (R01214, EC 2.6.1.42). Catalysed by branched-chain amino acid aminotransferase: AI20_20030.
* 2-Methyl-3-oxopropanoate => Propanoyl-CoA. 2-Methyl-3-oxopropanoate + CoA + NAD+ <=> Propanoyl-CoA + CO2 + NADH + H+ (R00922, EC 1.2.1.27). Catalysed by malonate-semialdehyde dehydrogenase (acetylating) / methylmalonate-semialdehyde dehydrogenase: AI20_07405, AI20_18245.
* L-Isoleucine <=> (S)-3-Methyl-2-oxopentanoic acid. L-Isoleucine + 2-Oxoglutarate <=> (S)-3-Methyl-2-oxopentanoic acid + L-Glutamate (R02199, EC 2.6.1.42). Catalysed by branched-chain amino acid aminotransferase: AI20_20030.
* L-3-Aminoisobutanoate <=> (S)-Methylmalonate semialdehyde. L-Alanine + (S)-Methylmalonate semialdehyde <=> Pyruvate + L-3-Aminoisobutanoate (R04187, EC 2.6.1.18). Catalysed by beta-alanine--pyruvate transaminase: AI20_18250.
* L-3-Aminoisobutanoate <=> (S)-Methylmalonate semialdehyde. L-3-Aminoisobutanoate + 2-Oxoglutarate <=> (S)-Methylmalonate semialdehyde + L-Glutamate (R04188, EC 2.6.1.22). Catalysed by 4-aminobutyrate aminotransferase / (S)-3-amino-2-methylpropionate transaminase / 5-aminovalerate transaminase: AI20_04420.

[Modules complete in this genome]
* Leucine degradation, leucine => acetoacetate + acetyl-CoA (M00036)
